Pathway: Ribosome biogenesis in eukaryotes - Pseudomonas aeruginosa LES431
KEGG pathway pael03008
Organism: Pseudomonas aeruginosa LES431 (Prokaryotes > Bacteria > other Gammaproteobacteria > Pseudomonas)
Genes are placed on KEGG's reference pathway by orthology. The organism may not use every step.
Class: Genetic Information Processing > Translation

Genes:
- rnc (T223_23330): ribonuclease III [K03685; EC 3.1.26.3]
- T223_27325: oligoribonuclease [K13288; EC 3.1.-.-]
- T223_26440: RIO1 family serine kinase [K07178; EC 2.7.11.1]
